One subsystem of AGORA2 Escherichia coli 6 0172, a genome-scale metabolic model of Escherichia coli 6 0172, version 2.01: 3 reactions and 12 genes.

1. Superoxide Dismutase, EC 1.15.1.1
   2 proton + 2 superoxide -> Hydrogen peroxide + O2  (cytosol)
   Genes: BC30_RS01805 or (BC30_RS13575 or WP_000007283.1) or (BC30_RS13620 or BC30_RS18650) or WP_001297064.1 or WP_001296937.1

2. hydrogen peroxide reductase (thioredoxin), EC 1.11.1.7
   Hydrogen peroxide + Reduced thioredoxin -> 2 Water + Oxidized thioredoxin  (cytosol)
   Genes: BC30_RS02415

3. Hydrogen-Peroxide:Hydrogen-Peroxide Oxidoreductase Ec:1.11.1.6
   2 Hydrogen peroxide -> 2 Water + O2  (cytosol)
   Genes: (BC30_RS18135 or WP_000488340.1 or BC30_RS01605 or BC30_RS13205) or (BC30_RS18135 or BC30_RS13205 or BC30_RS01605 or WP_000488340.1)

Subsystem: ROS detoxification